AGORA 1.03 Slackia exigua ATCC 700122: Ubiquinone and other terpenoid-quinone biosynthesis
Organism: Slackia exigua ATCC 700122
6 reactions and 1 gene.

1. 1,4-dihydroxy-2-naphthoate octaprenyltransferase (DHNAOT)
   1,4-Dihydroxy-2-naphthoate + all-trans-Octaprenyl diphosphate -> 2-Demethylmenaquinone 8 + carbon dioxide + proton + Diphosphate  (cytosol)
   Genes: 649764.3.peg.146

2. 2-octaprenyl-6-methoxyphenol hydroxylase (anaerobic) (OMPHHX3)
   2-Octaprenyl-6-methoxyphenol + 2 ATP + 3 Water + Nicotinamide adenine dinucleotide -> 2-Octaprenyl-6-methoxy-1,4-benzoquinol + 2 ADP + 3 proton + Nicotinamide adenine dinucleotide - reduced + 2 hydrogenphosphate  (cytosol)

3. 2-Octaprenyl-6-methoxy-benzoquinol methylase (OMBZLM), EC 2.1.1.201
   2-Octaprenyl-6-methoxy-1,4-benzoquinol + S-Adenosyl-L-methionine -> 2-Octaprenyl-3-methyl-6-methoxy- 1,4-benzoquinol + S-Adenosyl-L-homocysteine + proton  (cytosol)

4. 2-Octaprenyl-3-methyl-6-methoxy-1,4-benzoquinol hydroxylase (anaerobic) (OMMBLHX3)
   2-Octaprenyl-3-methyl-6-methoxy- 1,4-benzoquinol + 2 ATP + 3 Water + Nicotinamide adenine dinucleotide -> 2-Octaprenyl-3-methyl-5-hydroxy-6-methoxy-1,4-benzoquinol + 2 ADP + 3 proton + Nicotinamide adenine dinucleotide - reduced + 2 hydrogenphosphate  (cytosol)

5. 3-Dimethylubiquinonol 3-methyltransferase (DMQMT), EC 2.1.1.64
   2-Octaprenyl-3-methyl-5-hydroxy-6-methoxy-1,4-benzoquinol + S-Adenosyl-L-methionine -> S-Adenosyl-L-homocysteine + proton + Ubiquinol-8  (cytosol)

6. 2-Octaprenylphenol hydroxylase (anaerobic) (OPHHX3)
   2-Octaprenylphenol + 2 ATP + 3 Water + Nicotinamide adenine dinucleotide -> 2-Octaprenyl-6-hydroxyphenol + 2 ADP + 3 proton + Nicotinamide adenine dinucleotide - reduced + 2 hydrogenphosphate  (cytosol)